AGORA 1.03 Clostridium hylemonae DSM 15053: CoA synthesis
Organism: Clostridium hylemonae DSM 15053
8 reactions and 6 genes.

reaction | equation | compartment | EC | gene rule | PMID
ACPS1: acyl-carrier protein synthase | apoprotein + CoA -> acyl carrier protein + H+ + adenosine 3,5-bismonophosphate(4-) | cytosol | 2.7.8.7 | - | -
DPRr: 2 dehydropantoate 2 reductase | 2-Dehydropantoate + H+ + NADPH <-> NADP+ + (R)-Pantoate | cytosol | - | 553973.6.peg.2153 or 553973.6.peg.2176 | -
PNTK: Pantothenate Kinase | ATP + (R)-Pantothenate -> D-4-Phosphopantothenate + ADP + H+ | cytosol | 2.7.1.33 | 553973.6.peg.1483 | -
PPNCL3: Phosphopantothenate-Cysteine Ligase | D-4-Phosphopantothenate + ATP + L-cysteine -> N-((R)-4-Phosphopantothenoyl)-L-cysteine + AMP + H+ + Diphosphate | cytosol | 6.3.2, 6.3.2.5 | 553973.6.peg.8 | -
PPCDC: Phosphopantothenoylcysteine Decarboxylase | N-((R)-4-Phosphopantothenoyl)-L-cysteine + H+ -> CO2 + Pantetheine 4-phosphate | cytosol | 4.1.1.36 | 553973.6.peg.8 | -
PTPAT: Phosphopantetheine Adenylyltransferase (Ec 2.7.7.3) | ATP + H+ + Pantetheine 4-phosphate -> Dephospho-CoA + Diphosphate | cytosol | - | 553973.6.peg.2433 | -
DPCOAK: Dephospho Coenzyme A Kinase | ATP + Dephospho-CoA -> ADP + CoA + H+ | cytosol | 2.7.1.24 | 553973.6.peg.2356 | -
r0671: (R)-4-Phosphopantothenate:L-Cysteine Ligase Ec:6.3.2.5 | D-4-Phosphopantothenate + CTP + L-cysteine -> N-((R)-4-Phosphopantothenoyl)-L-cysteine + CMP + H+ + Diphosphate | cytosol | - | 553973.6.peg.8 | -

Genes: 553973.6.peg.2356, 553973.6.peg.2153, 553973.6.peg.2176, 553973.6.peg.1483, 553973.6.peg.8, 553973.6.peg.2433